Glycolysis / Gluconeogenesis in Streptococcus agalactiae 2603V/R
Subsystem of KBase model GCF_000007265.1, a genome-scale metabolic model of Streptococcus agalactiae 2603V/R. It holds 19 reactions and 21 genes.
The model file names no subsystems; reactions are grouped by the subsystem or pathway that their identifiers have in BiGG, VMH, KEGG or MetaCyc, so a group may be only a fragment of its pathway.

1. Salicin 6-phosphate glucohydrolase, EC 3.2.1.86
   H2O + Salicin-6P => beta-D-Glucose 6-phosphate + Saligenin  (cytosol)
   Genes: SAG1103 and SAG0791
   KEGG R05134

2. beta-D-Glucose 6-phosphate ketol-isomerase, EC 5.3.1.9
   beta-D-Glucose 6-phosphate <=> D-fructose-6-phosphate  (cytosol)
   Genes: SAG0402
   KEGG R03321

3. ATP:beta-D-glucose 6-phosphotransferase, EC 2.7.1.1, 2.7.1.2
   ATP + beta-D-Glucose <=> ADP + H+ + beta-D-Glucose 6-phosphate  (cytosol)
   Genes: SAG0471
   KEGG R01600

4. alpha-D-Glucose 6-phosphate ketol-isomerase, EC 5.1.3.15, 5.3.1.9
   D-glucose-6-phosphate <=> beta-D-Glucose 6-phosphate  (cytosol)
   Genes: SAG0402
   KEGG R02739

5. D-Glyceraldehyde-3-phosphate:NAD+ oxidoreductase(phosphorylating), EC 1.2.1.12, 1.2.1.59
   NAD + Phosphate + Glyceraldehyde3-phosphate <=> NADH + H+ + 1,3-Bisphospho-D-glycerate  (cytosol)
   Genes: SAG1768
   KEGG R01061

6. ATP:3-phospho-D-glycerate 1-phosphotransferase, EC 2.7.2.3
   ATP + 3-Phosphoglycerate <=> ADP + 1,3-Bisphospho-D-glycerate  (cytosol)
   Genes: SAG1766
   KEGG R01512

7. (S)-Lactate:NAD+ oxidoreductase, EC 1.1.1.27
   NAD + L-Lactate <=> NADH + Pyruvate + H+  (cytosol)
   Genes: SAG0128 and SAG0959
   KEGG R00703

8. ATP:pyruvate 2-O-phosphotransferase, EC 2.7.1.40
   ATP + Pyruvate <=> ADP + Phosphoenolpyruvate + H+  (cytosol)
   Genes: SAG0941
   KEGG R00200

9. 2-phospho-D-glycerate hydro-lyase (phosphoenolpyruvate-forming), EC 4.2.1.11
   2-Phospho-D-glycerate <=> H2O + Phosphoenolpyruvate  (cytosol)
   Genes: SAG0628
   KEGG R00658

10. pyruvate:thiamin diphosphate acetaldehydetransferase (decarboxylating), EC 1.2.4.1, 2.2.1.6, 4.1.1.1
   Pyruvate + TPP + H+ => CO2 + 2-Hydroxyethyl-ThPP  (cytosol)
   Genes: SAG1192
   KEGG R00014

11. D-glyceraldehyde-3-phosphate aldose-ketose-isomerase, EC 5.3.1.1
   Glyceraldehyde3-phosphate <=> Glycerone-phosphate  (cytosol)
   Genes: SAG0763
   KEGG R01015

12. glycogen synthase (ADPGlc), EC 2.4.1.21
   ADPglucose + glycogen(n-1) <=> ADP + Glycogen  (cytosol)
   Genes: SAG0856

13. acetyl-CoA:enzyme N6-(dihydrolipoyl)lysine S-acetyltransferase, EC 2.3.1.12
   Acetyl-CoA + Dihydrolipoamide <=> CoA + S-Acetyldihydrolipoamide  (cytosol)
   Genes: SAG0880
   KEGG R02569

14. Arbutin 6-phosphate glucohydrolase, EC 3.2.1.86
   H2O + Arbutin-6P => Quinol + beta-D-Glucose 6-phosphate  (cytosol)
   Genes: SAG1103 and SAG0791
   KEGG R05133

15. 2-Phospho-D-glycerate 2,3-phosphomutase, EC 5.4.2.1, 5.4.2.11, 5.4.2.12
   2-Phospho-D-glycerate <=> 3-Phosphoglycerate  (cytosol)
   Genes: SAG0764
   KEGG R01518

16. Ethanol:NAD+ oxidoreductase, EC 1.1.1.1, 1.1.1.71
   NAD + Ethanol <=> NADH + H+ + Acetaldehyde  (cytosol)
   Genes: SAG0054 and SAG0053 and SAG0428
   KEGG R00754

17. alpha-D-Glucose 1-phosphate 1,6-phosphomutase, EC 5.4.2.2, 5.4.2.5
   Glucose-1-phosphate <=> D-glucose-6-phosphate  (cytosol)
   Genes: SAG1066
   KEGG R08639

18. D-glucose 1-epimerase, EC 5.1.3.3
   D-Glucose <=> beta-D-Glucose  (cytosol)
   Genes: SAG0440
   KEGG R01602

19. D-glyceraldehyde 3-phosphate:NADP+ oxidoreductase, EC 1.2.1.9
   H2O + NADP + Glyceraldehyde3-phosphate => NADPH + 2 H+ + 3-Phosphoglycerate  (cytosol)
   Genes: SAG0823
   KEGG R01058

Genes: SAG0941, SAG1103, SAG0791, SAG1768, SAG0402, SAG0128, SAG0959, SAG0763, SAG0856, SAG0880, SAG0471, SAG1766, SAG0764, SAG0054, SAG0053, SAG0428, SAG1192, SAG0628, SAG1066, SAG0440, SAG0823